Primary bile acid biosynthesis in Lactobacillus amylovorus GRL1118
Subsystem of Lactobacillus amylovorus GRL1118 (Tjmoutinho/Lactobacillus), a genome-scale metabolic model of Lactobacillus amylovorus GRL1118. It holds 4 reactions and 1 gene.
The model file names no subsystems; reactions are grouped by the subsystem or pathway that their identifiers have in BiGG, VMH, KEGG or MetaCyc, so a group may be only a fragment of its pathway.

1. chenodeoxycholoyltaurine amidohydrolase (rxn02796_c), EC 3.5.1.24, 3.5.1.74
   H2O + Taurochenodeoxycholate <-> Taurine + Chenodiol  (cytosol)
   Genes: 695562_._4_._peg_._532

2. Taurocholate amidohydrolase (rxn02015_c), EC 3.5.1.24
   H2O + Taurocholate <-> Taurine + Cholate  (cytosol)
   Genes: 695562_._4_._peg_._532

3. Glycocholate amidohydrolase (rxn04068_c), EC 3.5.1.24
   H2O + Glycocholate <-> Glycine + Cholate  (cytosol)
   Genes: 695562_._4_._peg_._532

4. Glycochenodeoxycholate amidohydrolase (rxn02795_c), EC 3.5.1.24
   H2O + Glycochenodeoxycholate <-> Glycine + Chenodiol  (cytosol)
   Genes: 695562_._4_._peg_._532